One subsystem of Burkholderia_sp._BT03_proteins_newids (pranjan77/syncom_tests), a genome-scale metabolic model of Burkholderia sp. BT03: 3 reactions and 1 gene.
The model file names no subsystems; reactions are grouped by the subsystem or pathway that their identifiers have in BiGG, VMH, KEGG or MetaCyc, so a group may be only a fragment of its pathway.

1. Salicin 6-phosphate glucohydrolase
   H2O + Salicin 6-phosphate <-> 2-(Hydroxymethyl)phenol + Beta D glucose 6 phosphate  (cytosol)

2. Acetyl-CoA synthetase
   Acetate + ATP + CoA -> Acetyl-CoA + AMP + Diphosphate  (cytosol)
   Genes: Burkholderia_sp__BT03_B5Z53_RS25750

3. FADH2 dehydrogenase (menaquinone 7 as acceptor)
   FADH2 + Menaquinone 7 -> FAD + Menaquinol 7  (cytosol)

Subsystem: Energy Production and Conversion